Cardiolipin Biosynthesis CL(13:0/i-14:0/19:0/i-20:0) (SMP0197495)

Organism: Homo sapiens
Category: Metabolite Pathway / Metabolic

Description
Cardiolipin (CL) is an important component of the inner mitochondrial membrane where it constitutes about 20% of the total lipid composition. It is essential for the optimal function of numerous enzymes that are involved in mitochondrial energy metabolism (Wikipedia). Cardiolipin biosynthesis occurs mainly in the mitochondria, but there also exists an alternative synthesis route for CDP-diacylglycerol that takes place in the endoplasmic reticulum. This second route may supplement this pathway. All membrane-localized enzymes are coloured dark green in the image. First, dihydroxyacetone phosphate (or glycerone phosphate) from glycolysis is used by the cytosolic enzyme glycerol-3-phosphate dehydrogenase [NAD(+)] to synthesize sn-glycerol 3-phosphate. Second, the mitochondrial outer membrane enzyme glycerol-3-phosphate acyltransferase esterifies an acyl-group to the sn-1 position of sn-glycerol 3-phosphate to form 1-acyl-sn-glycerol 3-phosphate (lysophosphatidic acid or LPA). Third, the enzyme 1-acyl-sn-glycerol-3-phosphate acyltransferase converts LPA into phosphatidic acid (PA or 1,2-diacyl-sn-glycerol 3-phosphate) by esterifying an acyl-group to the sn-2 position of the glycerol backbone. PA is then transferred to the inner mitochondrial membrane to continue cardiolipin synthesis. Fourth, magnesium-dependent phosphatidate cytidylyltransferase catalyzes the conversion of PA into CDP-diacylglycerol. Fifth, CDP-diacylglycerol--glycerol-3-phosphate 3-phosphatidyltransferase synthesizes phosphatidylglycerophosphate (PGP). Sixth, phosphatidylglycerophosphatase and protein-tyrosine phosphatase dephosphorylates PGP to form phosphatidylglycerol (PG). Last, cardiolipin synthase catalyzes the synthesis of cardiolipin by transferring a phosphatidyl group from a second CDP-diacylglycerol to PG. It requires a divalent metal cation cofactor.

References
PMID 16678169, PMID 21173190, PMID 22409430, PMID 18238778, PMID 24549054, PMID 7772607, PMID 14702039, PMID 17974005